mevalonate pathway I in Thalassiosira pseudonana
Subsystem of phaeogem Thalassiosira pseudonana, a genome-scale metabolic model of Thalassiosira pseudonana. It holds 7 reactions and 17 genes.

- 2 NADP+ + CoA + (R)-mevalonate ⇌ 2 H+ + 2 NADPH + (S)-3-hydroxy-3-methylglutaryl-CoA in the cytosol. (R)-Mevalonate:NADP+ oxidoreductase (CoA acylating), encoded by THAPSDRAFT_33680.
- acetoacetyl-CoA + H2O + acetyl-CoA ⇌ CoA + (S)-3-hydroxy-3-methylglutaryl-CoA + H+ in the cytosol. hydroxymethylglutaryl-coa synthase, encoded by (THAPSDRAFT_260768) or (THAPSDRAFT_961) or (THAPSDRAFT_961 and THAPSDRAFT_260768).
- 2 acetyl-CoA ⇌ acetoacetyl-CoA + CoA in the cytosol. 3-ketoacyl-coa thiolase, encoded by (THAPSDRAFT_34809) or (THAPSDRAFT_36742) or (THAPSDRAFT_28651) or (THAPSDRAFT_3627) or (THAPSDRAFT_26365).
- (R)-mevalonate + ATP ⇌ H+ + (R)-5-phosphomevalonate + ADP in the cytosol. ATP:(R)-mevalonate 5-phosphotransferase, encoded by THAPSDRAFT_2376.
- (R)-5-phosphomevalonate + ATP ⇌ (R)-mevalonate diphosphate + ADP in the cytosol. ATP:(R)-5-phosphomevalonate phosphotransferase, encoded by THAPSDRAFT_21866.
- ATP + (R)-mevalonate diphosphate → 3-methylbut-3-en-1-yl diphosphate + CO2 + ADP + phosphate in the cytosol. mevalonate disphosphate decarboxylase-like protein, encoded by (THAPSDRAFT_261531) or (THAPSDRAFT_15226) or (THAPSDRAFT_20951).
- 3-methylbut-3-en-1-yl diphosphate ⇌ prenyl diphosphate in the cytosol. isopentenyl-dephosphate delta-isomerase-like protein, encoded by (THAPSDRAFT_31266) or (THAPSDRAFT_268488) or (THAPSDRAFT_1533 and THAPSDRAFT_9133).

Genes: THAPSDRAFT_33680, THAPSDRAFT_34809, THAPSDRAFT_36742, THAPSDRAFT_28651, THAPSDRAFT_3627, THAPSDRAFT_26365, THAPSDRAFT_261531, THAPSDRAFT_15226, THAPSDRAFT_20951, THAPSDRAFT_260768, THAPSDRAFT_961, THAPSDRAFT_31266, THAPSDRAFT_268488, THAPSDRAFT_1533, THAPSDRAFT_9133, THAPSDRAFT_2376, THAPSDRAFT_21866